AGORA2 Escherichia coli KTE160: Others
Organism: Escherichia coli KTE160
6 reactions and 8 genes.

1. Carnityl-CoA dehydratse, EC 4.2.1.149
   L-Carnitinyl-CoA <=> crotonobetainyl-CoA + Water  (cytosol)
   Genes: WKE_RS22235 or WP_000004399.1

2. 2,3-dihydroxybenzoate adenylate synthase, EC 2.7.7.58
   2,3-Dihydroxybenzoate + ATP + proton => (2,3-Dihydroxybenzoyl)adenylate + Diphosphate  (cytosol)
   Genes: WKE_RS19890

3. Protein arginine iminohydrolase
   L-Arginyl-Protein + Water + proton <=> Ammonium + Protein L-citrulline  (cytosol)
   Genes: WKE_RS20170

4. NADPH protein-disulfide oxidoreductase
   Nicotinamide adenine dinucleotide phosphate + Protein dithiol <=> proton + Nicotinamide adenine dinucleotide phosphate - reduced + Protein disulfide  (cytosol)
   Genes: WKE_RS01795

5. triphosphoribosyl-dephospho-CoA synthase
   ATP + Dephospho-CoA + proton <=> Adenine + 2-(5-triphosphoribosyl)-3-dephospho-CoA  (cytosol)
   Genes: WKE_RS10465 or WP_001295473.1

6. Peptide-methionine thioredoxin-disulfide S-oxidoreductase
   Water + Peptide-L-methionine + Oxidized thioredoxin <=> Peptide-L-methionine (R)-S-oxide + Reduced thioredoxin  (cytosol)
   Genes: WKE_RS14280

Genes: WKE_RS22235, WP_000004399.1, WKE_RS19890, WKE_RS20170, WKE_RS01795, WKE_RS10465, WP_001295473.1, WKE_RS14280